# Sulfur metabolism - Methylomonas sp. EFPC3
KEGG pathway meec00920
Organism: Methylomonas sp. EFPC3 (Prokaryotes > Bacteria > other Gammaproteobacteria > Methylomonas)
Genes are placed on KEGG's reference pathway by orthology. The organism may not use every step.
Only part of this genome's gene assignments is listed here.
Class: Metabolism > Energy metabolism

Assimilatory sulfate reduction, sulfate => H2S (module M00176, complete in this genome)
Step 1: Sulfate <=> Adenylyl sulfate. ATP + Sulfate <=> Diphosphate + Adenylyl sulfate (R00529, EC 2.7.7.4). Catalysed by sulfate adenylyltransferase subunit 2: cysD (PL263_10255), cysD (PL263_17415).
Step 2: Adenylyl sulfate => 3'-Phosphoadenylyl sulfate. ATP + Adenylyl sulfate <=> ADP + 3'-Phosphoadenylyl sulfate (R00509, EC 2.7.1.25). Catalysed by adenylylsulfate kinase: cysC (PL263_01660).
Step 3: 3'-Phosphoadenylyl sulfate => Sulfite. Reaction R02021.
Step 4: Sulfite <=> Hydrogen sulfide. Reaction R00858 or R00859.

Further reactions
O-Acetyl-L-serine + Hydrogen sulfide => L-Cysteine. O-Acetyl-L-serine + Hydrogen sulfide <=> L-Cysteine + Acetate (R00897, EC 2.5.1.47). Catalysed by cysteine synthase: cysK (PL263_03565), cysK (PL263_05735).
Thiosulfate => Sulfate. Thiosulfate + 5 H2O + 8 Ferricytochrome c <=> 2 Sulfate + 8 Ferrocytochrome c + 10 H+ (R10151). Catalysed by sulfur-oxidizing protein SoxZ: soxZ (PL263_03070).
Methanethiol => Hydrogen sulfide. Methanethiol + Oxygen + H2O <=> Hydrogen sulfide + Formaldehyde + Hydrogen peroxide (R01851, EC 1.8.3.4). Catalysed by methanethiol oxidase: PL263_17720.

Other genes on the map
cysT (PL263_03545): sulfate/thiosulfate transport system permease protein [K02046]
cysW (PL263_03550): sulfate ABC transporter permease subunit CysW [K02047]
PL263_03540: sulfate ABC transporter substrate-binding protein [K23163]

Modules complete in this genome
Cysteine biosynthesis, serine => cysteine (M00021)
Assimilatory sulfate reduction, sulfate => H2S (M00176)
